arginine synthesis in Arabidopsis thaliana
Subsystem of Arnold2014_M_Cntl (HAHerrmann/FluxSamplingCol0Fum2), a genome-scale metabolic model of Arabidopsis thaliana. It holds 7 reactions and 8 genes.

1. A-Glu kinase, EC 2.7.2.8
   Acetylglutamate + ATP => ADP + Acetylglutamate 5-phosphate  (chloroplast)
   Genes: 6*(NAGK [AT3G57560])

2. A-GluP reductase, EC 1.2.1.38
   NADPH + Acetylglutamate 5-phosphate + H+, proton => NADP+ + Orthophosphate + Acetylglutamate 5-semialdehyde  (chloroplast)
   Genes: AT2G19940

3. A-Orn transaminase, EC 2.6.1.11
   Acetylglutamate 5-semialdehyde + Glutamate => alpha-Ketoglutarate, 2-Oxoglutarate + Acetylornithine  (chloroplast)
   Genes: WIN1 [AT1G80600]

4. A-Orn:A-Glu acetyltransferase, EC 2.3.1.35
   Acetylornithine + Glutamate => Acetylglutamate + Ornithine  (chloroplast)
   Genes: AT2G37500

5. Orn carbamoyltransferase, EC 2.1.3.3
   Carbamoyl phosphate + H+, proton + Ornithine <=> Orthophosphate + Citrulline  (chloroplast)
   Genes: OTC [AT1G75330]

6. Arg-SCA synthase, EC 6.3.4.5
   Citrulline + Aspartate + ATP => Argininosuccinate + Diphosphate, Pyrophosphate + Adenosine 5-phosphate + 3 H+, proton  (chloroplast)
   Genes: AT4G24830

7. Arg-SCA lyase, EC 4.3.2.1
   Argininosuccinate => Arginine + Fumarate  (chloroplast)
   Genes: AT5G10920